Glycerophospholipid metabolism in Lactiplantibacillus plantarum
Subsystem of Lactobacillus plantarum strain KLDS1.0391 (Tjmoutinho/Lactobacillus), a genome-scale metabolic model of Lactiplantibacillus plantarum. It holds 10 reactions and 10 genes.
The model file names no subsystems; reactions are grouped by the subsystem or pathway that their identifiers have in BiGG, VMH, KEGG or MetaCyc, so a group may be only a fragment of its pathway.

reaction | equation | compartment | EC | gene rule | PMID
rxn00758_c: sn-Glycero-3-phosphocholine glycerophosphohydrolase | H2O + Glycerophosphocholine → H+ + Glycerol-3-phosphate + Choline | cytosol | 3.1.4.2, 3.1.4.46 | 1590_._465_._peg_._2770 or 1590_._465_._peg_._683 or 1590_._465_._peg_._686 | -
rxn00614_c: sn-Glycerol-3-phosphate:oxygen 2-oxidoreductase | O2 + Glycerol-3-phosphate → H2O2 + Glycerone-phosphate | cytosol | 1.1.3.21 | 1590_._465_._peg_._1290 | -
rxn00612_c: sn-Glycerol-3-phosphate:NADP+ 2-oxidoreductase | NADP + Glycerol-3-phosphate ⇌ NADPH + H+ + Glycerone-phosphate | cytosol | 1.1.1.94 | 1590_._465_._peg_._2169 or 1590_._465_._peg_._2169 | -
rxn00611_c: sn-Glycerol-3-phosphate:NAD+ 2-oxidoreductase | NAD + Glycerol-3-phosphate ⇌ NADH + H+ + Glycerone-phosphate | cytosol | 1.1.1.8, 1.1.1.94 | 1590_._465_._peg_._2169 or 1590_._465_._peg_._2169 | -
rxn05919_c: Acyl-CoA:glycerone-phosphate O-acyltransferase | Glycerone-phosphate + Acyl-CoA ⇌ CoA + Acylglycerone phosphate | cytosol | 2.3.1.42 | 1590_._465_._peg_._641 | -
rxn01073_c: sn-Glycero-3-phosphoethanolamine glycerophosphohydrolase | H2O + Glycerophosphoethanolamine ⇌ H+ + Glycerol-3-phosphate + Aminoethanol | cytosol | 3.1.4.2, 3.1.4.46 | 1590_._465_._peg_._2770 or 1590_._465_._peg_._683 or 1590_._465_._peg_._686 | -
rxn00621_c: CTP:sn-glycerol-3-phosphate cytidylyltransferase | CTP + Glycerol-3-phosphate ⇌ PPi + CDPglycerol | cytosol | 2.7.7.39 | 1590_._465_._peg_._1393 | -
rxn00539_c: ethanolamine ammonia-lyase (acetaldehyde-forming) | Aminoethanol ⇌ NH3 + Acetaldehyde | cytosol | 4.3.1.7 | 1590_._465_._peg_._1944 | -
rxn00751_c: ATP:choline phosphotransferase | ATP + Choline ⇌ ADP + H+ + Phosphocholine | cytosol | 2.7.1.32 | 1590_._465_._peg_._2910 | -
rxn01479_c: CTP:ethanolamine-phosphate cytidylyltransferase | CTP + Phosphoethanolamine ⇌ PPi + CDPethanolamine | cytosol | 2.7.7.14 | 1590_._465_._peg_._2730 | -

Genes: 1590_._465_._peg_._1944, 1590_._465_._peg_._1290, 1590_._465_._peg_._2169, 1590_._465_._peg_._2770, 1590_._465_._peg_._683, 1590_._465_._peg_._686, 1590_._465_._peg_._2730, 1590_._465_._peg_._2910, 1590_._465_._peg_._641, 1590_._465_._peg_._1393